One subsystem of Path2Models BMID000000141792, a genome-scale metabolic model of Rhodococcus equi (strain 103S): 1 reaction and 1 gene.
The model assigns no subsystems; reactions are grouped by the KEGG pathway of their KEGG reaction, so a group may be only a fragment of its pathway. Arrows are two-way because the pipeline did not curate directions.

reaction | equation | compartment | EC | gene rule | PMID
3-alpha(S)-Strictosidine tryptamine-lyase | tryptaminium + (-)-secologanin <=> 3alpha(S)-strictosidinium(1+) + H2O | intracellular | 4.3.3.2 | MetaCyc_GHKP_2367_MONOMER | -

Subsystem: Indole alkaloid biosynthesis